Histidine metabolism in Monoglobus pectinilyticus
Subsystem of 1981510.4 (emmamglass/ProbioticsAndWomensHealth), a genome-scale metabolic model of Monoglobus pectinilyticus. It holds 9 reactions and 9 genes.
The model file names no subsystems; reactions are grouped by the subsystem or pathway that their identifiers have in BiGG, VMH, KEGG or MetaCyc, so a group may be only a fragment of its pathway.
Gene identifiers with a prefix, such as cpf:CPF_0801, appear to be sequence matches in KEGG and can belong to other species.

reaction | equation | compartment | EC | gene rule | PMID
rxn30698_c: HISTIDPHOS-RXN | L-histidinol-phosphate + H2O -> L-Histidinol + Phosphate | cytosol | 3.1.3.15 | cpf:CPF_0801 or sua:Saut_1811 | -
rxn19896_c: Histidinol dehydrogenase | NAD + L-Histidinol <-> NADH + H+ + L-Histidinal | cytosol | 1.1.1.23 | amr:AM1_2902 | -
rxn19892_c: Histidinal dehydrogenase | L-Histidinal + H2O + NAD <-> L-Histidine + NADH + 2 H+ | cytosol | 1.1.1.23 | amr:AM1_2902 | -
rxn19213_c: Phosphoribosyladenosine Triphosphate:Pyrophosphate Phosphoribosyltransferase | ATP + PRPP -> PPi + H+ + Phosphoribosyl-ATP | cytosol | 2.4.2.17 | shi:Shel_15290 | -
rxn19898_c: Phosphoribosyl-Atp Pyrophosphatase | Phosphoribosyl-ATP + H2O -> Phosphoribosyl-AMP + PPi + 2 H+ | cytosol | 3.6.1.31 | mas:Mahau_0270 | -
rxn30697_c: 1-(5-phospho-D-ribosyl)-AMP 1,6-hydrolase | H2O + Phosphoribosyl-AMP <-> phosphoribosylformiminoaicar-phosphate | cytosol | 3.5.4.19 | mas:Mahau_0270 | -
rxn20608_c: 1-(5-Phosphoribosyl)-5-[(5-Phosphoribosylamino)Methylideneamino]Imidazole-4-Carboxamide Ketol-Isomerase | phosphoribosylformiminoaicar-phosphate <-> phosphoribulosylformimino-AICAR-phosphate | cytosol | 5.3.1.16 | ccl:Clocl_3924 | -
rxn19830_c: GLUTAMIDOTRANS-RXN | phosphoribulosylformimino-AICAR-phosphate + L-Glutamine -> D-erythro-imidazol-glycerol-phosphate + AICAR + L-Glutamate + H+ | cytosol | 2.4.2.-, 4.1.3.-, 4.3.2.10 | bprl:CL2_08200 or rix:RO1_22350 | -
rxn30708_c: D-erythro-1-(Imidazol-4-yl)glycerol 3-phosphate hydro-lyase | D-erythro-imidazol-glycerol-phosphate -> imidazole acetol-phosphate + H2O | cytosol | 4.2.1.19 | ccai:NAS2_0569 | -

Genes: cpf:CPF_0801, sua:Saut_1811, mas:Mahau_0270, bprl:CL2_08200, rix:RO1_22350, amr:AM1_2902, shi:Shel_15290, ccai:NAS2_0569, ccl:Clocl_3924